AGORA2 Clostridium botulinum CDC66177: Vitamin B2 metabolism
Organism: Clostridium botulinum CDC66177
13 reactions and 19 genes.

1. 3,4-Dihydroxy-2-butanone-4-phosphate synthase, EC 4.1.99.12
   D-ribulose 5-phosphate(2-) -> 3,4-dihydroxy-2-butanone 4-phosphate + Formate + H+  (cytosol)
   Genes: 1221327.3.3444_6.peg
   MetaNetX MNXR26412

2. riboflavin synthase, EC 2.5.1.9
   4-(1-D-Ribitylamino)-5-aminouracil + 3,4-dihydroxy-2-butanone 4-phosphate -> 6,7-Dimethyl-8-(1-D-ribityl)lumazine + 2 H2O + phosphate  (cytosol)
   Genes: 1221327.3.3445_8.peg
   MetaNetX MNXR82301

3. riboflavin synthase, EC 2.5.1.9
   2 6,7-Dimethyl-8-(1-D-ribityl)lumazine -> 4-(1-D-Ribitylamino)-5-aminouracil + Riboflavin  (cytosol)
   Genes: 1221327.3.3443_10.peg
   MetaNetX MNXR84099

4. Riboflavin Kinase, EC 2.7.1.26
   ATP + Riboflavin -> ADP + FMN + H+  (cytosol)
   Genes: 1221327.3.3424_17_19.peg
   KEGG R00549; MetaNetX MNXR103429

5. FMN Adenylyltransferase, EC 2.7.7.2
   ATP + FMN + H+ -> FAD + Diphosphate  (cytosol)
   Genes: 1221327.3.3424_17_19.peg
   Rhea 17240; KEGG R00161; MetaNetX MNXR95501

6. FMN reductase, EC 1.5.1.29
   FMN + H+ + NADH -> Reduced FMN + NAD+  (cytosol)
   Genes: WP_017353480.1
   MetaNetX MNXR69003

7. diaminohydroxyphosphoribosylaminopryrimidine deaminase (25drapp), EC 3.5.4.26
   2,5-Diamino-6-(ribosylamino)-4-(3H)-pyrimidinone 5-phosphate + H2O + H+ -> 5-Amino-6-(5-phosphoribosylamino)uracil + Ammonium  (cytosol)
   Genes: 1221327.3.3442_2_5.peg

8. 5-amino-6-(5-phosphoribosylamino)uracil reductase, EC 1.1.1.193
   5-Amino-6-(5-phosphoribosylamino)uracil + H+ + NADPH -> 5-Amino-6-(5-phosphoribitylamino)uracil + NADP+  (cytosol)
   Genes: 1221327.3.3442_2_5.peg
   MetaNetX MNXR745

9. pyrimidine phosphatase, EC 3.1.3.-
   5-Amino-6-(5-phosphoribitylamino)uracil + H2O -> 4-(1-D-Ribitylamino)-5-aminouracil + phosphate  (cytosol)
   MetaNetX MNXR4352

10. GTP cyclohydrolase II, EC 3.5.4.25
   GTP + 3 H2O -> 2,5-Diamino-6-hydroxy-4-(5-phosphoribosylamino)-pyrimidine + Formate + 2 H+ + Diphosphate  (cytosol)
   Genes: 1221327.3.3444_6.peg
   MetaNetX MNXR2835

11. diaminohydroxyphosphoribosylaminopyrimidine deaminase, EC 3.5.4.26
   2,5-Diamino-6-hydroxy-4-(5-phosphoribosylamino)-pyrimidine + H2O + H+ -> 5-Amino-6-(5-phosphoribosylamino)uracil + Ammonium  (cytosol)
   Genes: B710_RS0117855 and B710_RS0117855
   MetaNetX MNXR82287

12. GTP diphosphokinase, EC 2.7.6.5
   ATP + GTP -> AMP + Guanosine 3-diphosphate 5-triphosphate + H+  (cytosol)
   Genes: B710_RS0102610 or (WP_003373100.1 or WP_012425678.1 or WP_012424635.1 or B710_RS0115400 or B710_RS0113565 or B710_RS0113390)
   MetaNetX MNXR69192

13. 5-Nucleotidase (dTMP), EC 3.1.3.35, 3.1.3.5, 3.1.3.89
   H2O + NMN -> phosphate + N-Ribosylnicotinamide  (cytosol)
   Genes: B710_RS0115365 or B710_RS0105805 or B710_RS0110075 or B710_RS0106560 or WP_035788908.1
   MetaNetX MNXR15016